Cardiolipin Biosynthesis CL(18:1(9Z)/20:4(5Z,8Z,11Z,14Z)/16:0/20:4(5Z,8Z,11Z,14Z)) (SMP0215559)

Organism: Homo sapiens
Category: Metabolite Pathway / Metabolic

Description
Cardiolipin (CL) is an important component of the inner mitochondrial membrane where it constitutes about 20% of the total lipid composition. It is essential for the optimal function of numerous enzymes that are involved in mitochondrial energy metabolism (Wikipedia). Cardiolipin biosynthesis occurs mainly in the mitochondria, but there also exists an alternative synthesis route for CDP-diacylglycerol that takes place in the endoplasmic reticulum. This second route may supplement this pathway. All membrane-localized enzymes are coloured dark green in the image. First, dihydroxyacetone phosphate (or glycerone phosphate) from glycolysis is used by the cytosolic enzyme glycerol-3-phosphate dehydrogenase [NAD(+)] to synthesize sn-glycerol 3-phosphate. Second, the mitochondrial outer membrane enzyme glycerol-3-phosphate acyltransferase esterifies an acyl-group to the sn-1 position of sn-glycerol 3-phosphate to form 1-acyl-sn-glycerol 3-phosphate (lysophosphatidic acid or LPA). Third, the enzyme 1-acyl-sn-glycerol-3-phosphate acyltransferase converts LPA into phosphatidic acid (PA or 1,2-diacyl-sn-glycerol 3-phosphate) by esterifying an acyl-group to the sn-2 position of the glycerol backbone. PA is then transferred to the inner mitochondrial membrane to continue cardiolipin synthesis. Fourth, magnesium-dependent phosphatidate cytidylyltransferase catalyzes the conversion of PA into CDP-diacylglycerol. Fifth, CDP-diacylglycerol--glycerol-3-phosphate 3-phosphatidyltransferase synthesizes phosphatidylglycerophosphate (PGP). Sixth, phosphatidylglycerophosphatase and protein-tyrosine phosphatase dephosphorylates PGP to form phosphatidylglycerol (PG). Last, cardiolipin synthase catalyzes the synthesis of cardiolipin by transferring a phosphatidyl group from a second CDP-diacylglycerol to PG. It requires a divalent metal cation cofactor.

Proteins
Glycerol-3-phosphate dehydrogenase [NAD(+)], cytoplasmic (GPD1, P21695); 1-Acyl-sn-glycerol-3-phosphate acyltransferase epsilon (AGPAT5, Q9NUQ2); Phosphatidate cytidylyltransferase 2 (CDS2, O95674); CDP-diacylglycerol--glycerol-3-phosphate 3-phosphatidyltransferase, mitochondrial (PGS1, Q32NB8); Phosphatidylglycerophosphatase and protein-tyrosine phosphatase 1 (PTPMT1, Q8WUK0); Cardiolipin synthase (CRLS1, Q9UJA2); Glycerol-3-phosphate acyltransferase

Genes in the diagram
GPAM

Metabolites
Arachidonyl-CoA; CDP-DG(16:0/20:4(5Z,8Z,11Z,14Z)); CDP-DG(18:1(9Z)/20:4(5Z,8Z,11Z,14Z)); Coenzyme A; Cytidine monophosphate; Cytidine triphosphate; Dihydroxyacetone phosphate; Glycerol 3-phosphate; Hydrogen Ion; LysoPA(18:1(9Z)/0:0); NAD; NADH; Oleoyl-CoA; PA(18:1(9Z)/20:4(5Z,8Z,11Z,14Z)); PG(16:0/16:0); PGP(18:1(9Z)/20:4(5Z,8Z,11Z,14Z)); Phosphate; Pyrophosphate; Water

Reactions among these elements
1. Dihydroxyacetone phosphate + NADH => Glycerol 3-phosphate + NAD; catalysed by Glycerol-3-phosphate dehydrogenase [NAD(+)], cytoplasmic (GPD1)
2. Oleoyl-CoA + Glycerol 3-phosphate => Coenzyme A + LysoPA(18:1(9Z)/0:0); catalysed by Glycerol-3-phosphate acyltransferase (GPAM), glycerol-3-phosphate acyltransferase
3. LysoPA(18:1(9Z)/0:0) + Arachidonyl-CoA => PA(18:1(9Z)/20:4(5Z,8Z,11Z,14Z)) + Coenzyme A; catalysed by 1-Acyl-sn-glycerol-3-phosphate acyltransferase epsilon (AGPAT5)
4. Cytidine triphosphate + PA(18:1(9Z)/20:4(5Z,8Z,11Z,14Z)) => Pyrophosphate + CDP-DG(18:1(9Z)/20:4(5Z,8Z,11Z,14Z)); catalysed by Phosphatidate cytidylyltransferase 2 (CDS2)
5. CDP-DG(18:1(9Z)/20:4(5Z,8Z,11Z,14Z)) + Glycerol 3-phosphate => PGP(18:1(9Z)/20:4(5Z,8Z,11Z,14Z)) + Cytidine monophosphate; catalysed by CDP-diacylglycerol--glycerol-3-phosphate 3-phosphatidyltransferase, mitochondrial (PGS1)

References
PMID 16678169, PMID 21173190, PMID 22409430, PMID 18238778, PMID 24549054, PMID 7772607, PMID 14702039, PMID 17974005